# Cardiolipin Biosynthesis CL(i-12:0/i-14:0/i-15:0/19:0) (SMP0560748)

Organism: Bos taurus
Category: Metabolite Pathway / Metabolic
Propagated by homology from SMP0390454

## Description
Cardiolipin (CL) is an important component of the inner mitochondrial membrane where it constitutes about 20% of the total lipid composition. It is essential for the optimal function of numerous enzymes that are involved in mitochondrial energy metabolism (Wikipedia). Cardiolipin biosynthesis occurs mainly in the mitochondria, but there also exists an alternative synthesis route for CDP-diacylglycerol that takes place in the endoplasmic reticulum. This second route may supplement this pathway. All membrane-localized enzymes are coloured dark green in the image. First, dihydroxyacetone phosphate (or glycerone phosphate) from glycolysis is used by the cytosolic enzyme glycerol-3-phosphate dehydrogenase [NAD(+)] to synthesize sn-glycerol 3-phosphate. Second, the mitochondrial outer membrane enzyme glycerol-3-phosphate acyltransferase esterifies an acyl-group to the sn-1 position of sn-glycerol 3-phosphate to form 1-acyl-sn-glycerol 3-phosphate (lysophosphatidic acid or LPA). Third, the enzyme 1-acyl-sn-glycerol-3-phosphate acyltransferase converts LPA into phosphatidic acid (PA or 1,2-diacyl-sn-glycerol 3-phosphate) by esterifying an acyl-group to the sn-2 position of the glycerol backbone. PA is then transferred to the inner mitochondrial membrane to continue cardiolipin synthesis. Fourth, magnesium-dependent phosphatidate cytidylyltransferase catalyzes the conversion of PA into CDP-diacylglycerol. Fifth, CDP-diacylglycerol--glycerol-3-phosphate 3-phosphatidyltransferase synthesizes phosphatidylglycerophosphate (PGP). Sixth, phosphatidylglycerophosphatase and protein-tyrosine phosphatase dephosphorylates PGP to form phosphatidylglycerol (PG). Last, cardiolipin synthase catalyzes the synthesis of cardiolipin by transferring a phosphatidyl group from a second CDP-diacylglycerol to PG. It requires a divalent metal cation cofactor.

## Reactions among these elements
1. Dihydroxyacetone phosphate + NADH => Glycerol 3-phosphate + NAD; enzyme: Glycerol-3-phosphate dehydrogenase [NAD(+)], cytoplasmic (GPD1)
2. Isododecanoyl-CoA + Glycerol 3-phosphate => Coenzyme A + LysoPA(i-12:0/0:0); enzyme: Glycerol-3-phosphate acyltransferase
3. LysoPA(i-12:0/0:0) + Isotetradecanoyl-CoA => PA(i-12:0/i-14:0) + Coenzyme A; enzyme: 1-Acyl-sn-glycerol-3-phosphate acyltransferase epsilon
4. Cytidine triphosphate + PA(i-12:0/i-14:0) => Pyrophosphate + CDP-DG(i-12:0/i-14:0); enzyme: Phosphatidate cytidylyltransferase 2
5. CDP-DG(i-12:0/i-14:0) + Glycerol 3-phosphate => PGP(i-12:0/i-14:0) + Cytidine monophosphate; enzyme: CDP-diacylglycerol--glycerol-3-phosphate 3-phosphatidyltransferase, mitochondrial

## Proteins
Glycerol-3-phosphate dehydrogenase [NAD(+)], cytoplasmic (GPD1, Q5EA88); Glycerol-3-phosphate dehydrogenase [NAD(+)], cytoplasmic (GPD1, Q2HJE6); Phosphatidate cytidylyltransferase 2 (CDS2, A0JNC1); CDP-diacylglycerol--glycerol-3-phosphate 3-phosphatidyltransferase, mitochondrial (PGS1, Q2KJ28); Glycerol-3-phosphate acyltransferase; 1-Acyl-sn-glycerol-3-phosphate acyltransferase epsilon; Phosphatidylglycerophosphatase and protein-tyrosine phosphatase 1; Cardiolipin synthase

## Genes in the diagram
GPAM, AGPAT4, PTPMT1, CRLS1

## Metabolites
CDP-DG(i-12:0/i-14:0); Coenzyme A; Cytidine monophosphate; Cytidine triphosphate; Dihydroxyacetone phosphate; Glycerol 3-phosphate; Hydrogen Ion; Isododecanoyl-CoA; Isotetradecanoyl-CoA; LysoPA(i-12:0/0:0); NAD; NADH; PA(i-12:0/i-14:0); PG(16:0/16:0); PGP(i-12:0/i-14:0); Phosphate; Pyrophosphate; Water

## References
PMID 16305752, PMID 16276094, PMID 19393038